Ether lipid metabolism in Campylobacter fetus subsp. testudinum
Subsystem of 1507806.50 (emmamglass/PATHGENN), a genome-scale metabolic model of Campylobacter fetus subsp. testudinum. It holds 3 reactions and 4 genes.
The model file names no subsystems; reactions are grouped by the subsystem or pathway that their identifiers have in BiGG, VMH, KEGG or MetaCyc, so a group may be only a fragment of its pathway.
The model names genes by KEGG entries, such as cfp:CR44_01045. These are probably homologs, not this organism's own genes.

1. Plasmanylcholine 2-acylhydrolase (rxn07264_c), EC 3.1.1.4
   1-Radyl-2-acyl-sn-glycero-3-phosphocholine + H2O <=> Carboxylic acid + 1-Alkyl-sn-glycero-3-phosphocholine + H+  (cytosol)
   Genes: cfp:CR44_01045 or dpb:BABL1_gene_172 or sku:Sulku_2659

2. Plasmenylethanolamine 2-acylhydrolase (rxn07256_c), EC 3.1.1.4
   Plasmenylethanolamine + H2O <=> 1-Alkenylglycerophosphoethanolamine + Carboxylic acid + H+  (cytosol)
   Genes: cfp:CR44_01045 or dpb:BABL1_gene_172 or sku:Sulku_2659

3. R07385 (rxn33140_c), EC 3.1.4.4
   H2O + Plasmenylethanolamine <=> Aminoethanol + 2-Acyl-1-(1-alkenyl)-sn-glycero-3-phosphate + H+  (cytosol)
   Genes: rmuc:FOB66_16145